One subsystem of blankName (kaist-sbml/BtaSBML2964), a genome-scale metabolic model of Homo sapiens: 4054 reactions and 568 genes (part 9 of 19).

1441. MAR00277
   (6Z,9Z)-octadecadienoic acid [cytosol] + ATP [cytosol] + H2O [cytosol] => (6Z,9Z)-octadecadienoic acid [extracellular] + ADP [cytosol] + H+ [cytosol] + Pi [cytosol]
   Genes: ABCA1

1442. MAR00420
   (6Z,9Z,12Z,15Z,18Z)-TPA [extracellular] => (6Z,9Z,12Z,15Z,18Z)-TPA [cytosol]
   Genes: SLC27A6 or FABP3 or SLC27A1 or CD36 or SLC27A3 or FABP2 or FABP1 or FABP7 or FABP5 or SLC27A4 or FABP6 or FABP4 or FABP12 or FABP9

1443. MAR00423
   (6Z,9Z,12Z,15Z,18Z)-TPA [cytosol] + ATP [cytosol] + H2O [cytosol] => (6Z,9Z,12Z,15Z,18Z)-TPA [extracellular] + ADP [cytosol] + H+ [cytosol] + Pi [cytosol]
   Genes: ABCA1

1444. MAR00372
   (6Z,9Z,12Z,15Z,18Z,21Z)-THA [extracellular] => (6Z,9Z,12Z,15Z,18Z,21Z)-THA [cytosol]
   Genes: SLC27A6 or FABP3 or SLC27A1 or CD36 or SLC27A3 or FABP2 or FABP1 or FABP7 or FABP5 or SLC27A4 or FABP6 or FABP4 or FABP12 or FABP9

1445. MAR00375
   (6Z,9Z,12Z,15Z,18Z,21Z)-THA [cytosol] + ATP [cytosol] + H2O [cytosol] => (6Z,9Z,12Z,15Z,18Z,21Z)-THA [extracellular] + ADP [cytosol] + H+ [cytosol] + Pi [cytosol]
   Genes: ABCA1

1446. MAR00270
   (7Z)-octadecenoic acid [extracellular] => (7Z)-octadecenoic acid [cytosol]
   Genes: SLC27A6 or FABP3 or SLC27A1 or CD36 or SLC27A3 or FABP2 or FABP1 or FABP7 or FABP5 or SLC27A4 or FABP6 or FABP4 or FABP12 or FABP9

1447. MAR00273
   (7Z)-octadecenoic acid [cytosol] + ATP [cytosol] + H2O [cytosol] => (7Z)-octadecenoic acid [extracellular] + ADP [cytosol] + H+ [cytosol] + Pi [cytosol]
   Genes: ABCA1

1448. MAR00203
   (7Z)-tetradecenoic acid [extracellular] => (7Z)-tetradecenoic acid [cytosol]
   Genes: SLC27A6 or FABP3 or SLC27A1 or CD36 or SLC27A3 or FABP2 or FABP1 or FABP7 or FABP5 or SLC27A4 or FABP6 or FABP4 or FABP12 or FABP9

1449. MAR00207
   (7Z)-tetradecenoic acid [cytosol] + ATP [cytosol] + H2O [cytosol] => (7Z)-tetradecenoic acid [extracellular] + ADP [cytosol] + H+ [cytosol] + Pi [cytosol]
   Genes: ABCA1

1450. MAR00199
   (9E)-tetradecenoic acid [extracellular] => (9E)-tetradecenoic acid [cytosol]
   Genes: SLC27A6 or FABP3 or SLC27A1 or CD36 or SLC27A3 or FABP2 or FABP1 or FABP7 or FABP5 or SLC27A4 or FABP6 or FABP4 or FABP12 or FABP9

1451. MAR00202
   (9E)-tetradecenoic acid [cytosol] + ATP [cytosol] + H2O [cytosol] => (9E)-tetradecenoic acid [extracellular] + ADP [cytosol] + H+ [cytosol] + Pi [cytosol]
   Genes: ABCA1

1452. MAR00416
   (9Z,12Z,15Z,18Z)-TTA [extracellular] => (9Z,12Z,15Z,18Z)-TTA [cytosol]
   Genes: SLC27A6 or FABP3 or SLC27A1 or CD36 or SLC27A3 or FABP2 or FABP1 or FABP7 or FABP5 or SLC27A4 or FABP6 or FABP4 or FABP12 or FABP9

1453. MAR00419
   (9Z,12Z,15Z,18Z)-TTA [cytosol] + ATP [cytosol] + H2O [cytosol] => (9Z,12Z,15Z,18Z)-TTA [extracellular] + ADP [cytosol] + H+ [cytosol] + Pi [cytosol]
   Genes: ABCA1

1454. MAR00368
   (9Z,12Z,15Z,18Z,21Z)-TPA [extracellular] => (9Z,12Z,15Z,18Z,21Z)-TPA [cytosol]
   Genes: SLC27A6 or FABP3 or SLC27A1 or CD36 or SLC27A3 or FABP2 or FABP1 or FABP7 or FABP5 or SLC27A4 or FABP6 or FABP4 or FABP12 or FABP9

1455. MAR00371
   (9Z,12Z,15Z,18Z,21Z)-TPA [cytosol] + ATP [cytosol] + H2O [cytosol] => (9Z,12Z,15Z,18Z,21Z)-TPA [extracellular] + ADP [cytosol] + H+ [cytosol] + Pi [cytosol]
   Genes: ABCA1

1456. MAR00388
   10,13,16,19-docosatetraenoic acid [extracellular] => 10,13,16,19-docosatetraenoic acid [cytosol]
   Genes: SLC27A6 or FABP3 or SLC27A1 or CD36 or SLC27A3 or FABP2 or FABP1 or FABP7 or FABP5 or SLC27A4 or FABP6 or FABP4 or FABP12 or FABP9

1457. MAR00391
   10,13,16,19-docosatetraenoic acid [cytosol] + ATP [cytosol] + H2O [cytosol] => 10,13,16,19-docosatetraenoic acid [extracellular] + ADP [cytosol] + H+ [cytosol] + Pi [cytosol]
   Genes: ABCA1

1458. MAR00436
   10,13,16-docosatriynoic acid [extracellular] => 10,13,16-docosatriynoic acid [cytosol]
   Genes: SLC27A6 or FABP3 or SLC27A1 or CD36 or SLC27A3 or FABP2 or FABP1 or FABP7 or FABP5 or SLC27A4 or FABP6 or FABP4 or FABP12 or FABP9

1459. MAR00439
   10,13,16-docosatriynoic acid [cytosol] + ATP [cytosol] + H2O [cytosol] => 10,13,16-docosatriynoic acid [extracellular] + ADP [cytosol] + H+ [cytosol] + Pi [cytosol]
   Genes: ABCA1

1460. MAR00392
   12,15,18,21-tetracosatetraenoic acid [extracellular] => 12,15,18,21-tetracosatetraenoic acid [cytosol]
   Genes: SLC27A6 or FABP3 or SLC27A1 or CD36 or SLC27A3 or FABP2 or FABP1 or FABP7 or FABP5 or SLC27A4 or FABP6 or FABP4 or FABP12 or FABP9

1461. MAR00395
   12,15,18,21-tetracosatetraenoic acid [cytosol] + ATP [cytosol] + H2O [cytosol] => 12,15,18,21-tetracosatetraenoic acid [extracellular] + ADP [cytosol] + H+ [cytosol] + Pi [cytosol]
   Genes: ABCA1

1462. MAR00384
   13,16,19-docosatrienoic acid [extracellular] => 13,16,19-docosatrienoic acid [cytosol]
   Genes: SLC27A6 or FABP3 or SLC27A1 or CD36 or SLC27A3 or FABP2 or FABP1 or FABP7 or FABP5 or SLC27A4 or FABP6 or FABP4 or FABP12 or FABP9

1463. MAR00387
   13,16,19-docosatrienoic acid [cytosol] + ATP [cytosol] + H2O [cytosol] => 13,16,19-docosatrienoic acid [extracellular] + ADP [cytosol] + H+ [cytosol] + Pi [cytosol]
   Genes: ABCA1

1464. MAR00232
   7-palmitoleic acid [extracellular] => 7-palmitoleic acid [cytosol]
   Genes: SLC27A6 or FABP3 or SLC27A1 or CD36 or SLC27A3 or FABP2 or FABP1 or FABP7 or FABP5 or SLC27A4 or FABP6 or FABP4 or FABP12 or FABP9

1465. MAR00235
   7-palmitoleic acid [cytosol] + ATP [cytosol] + H2O [cytosol] => 7-palmitoleic acid [extracellular] + ADP [cytosol] + H+ [cytosol] + Pi [cytosol]
   Genes: ABCA1

1466. MAR00300
   8,11-eicosadienoic acid [extracellular] => 8,11-eicosadienoic acid [cytosol]
   Genes: SLC27A6 or FABP3 or SLC27A1 or CD36 or SLC27A3 or FABP2 or FABP1 or FABP7 or FABP5 or SLC27A4 or FABP6 or FABP4 or FABP12 or FABP9

1467. MAR00303
   8,11-eicosadienoic acid [cytosol] + ATP [cytosol] + H2O [cytosol] => 8,11-eicosadienoic acid [extracellular] + ADP [cytosol] + H+ [cytosol] + Pi [cytosol]
   Genes: ABCA1

1468. MAR00296
   9-eicosenoic acid [extracellular] => 9-eicosenoic acid [cytosol]
   Genes: SLC27A6 or FABP3 or SLC27A1 or CD36 or SLC27A3 or FABP2 or FABP1 or FABP7 or FABP5 or SLC27A4 or FABP6 or FABP4 or FABP12 or FABP9

1469. MAR00299
   9-eicosenoic acid [cytosol] + ATP [cytosol] + H2O [cytosol] => 9-eicosenoic acid [extracellular] + ADP [cytosol] + H+ [cytosol] + Pi [cytosol]
   Genes: ABCA1

1470. MAR00244
   9-heptadecylenic acid [extracellular] => 9-heptadecylenic acid [cytosol]
   Genes: SLC27A6 or FABP3 or SLC27A1 or CD36 or SLC27A3 or FABP2 or FABP1 or FABP7 or FABP5 or SLC27A4 or FABP6 or FABP4 or FABP12 or FABP9

1471. MAR00247
   9-heptadecylenic acid [cytosol] + ATP [cytosol] + H2O [cytosol] => 9-heptadecylenic acid [extracellular] + ADP [cytosol] + H+ [cytosol] + Pi [cytosol]
   Genes: ABCA1

1472. MAR00412
   adrenic acid [extracellular] => adrenic acid [cytosol]
   Genes: SLC27A6 or FABP3 or SLC27A1 or CD36 or SLC27A3 or FABP2 or FABP1 or FABP7 or FABP5 or SLC27A4 or FABP6 or FABP4 or FABP12 or FABP9

1473. MAR00415
   adrenic acid [cytosol] + ATP [cytosol] + H2O [cytosol] => ADP [cytosol] + adrenic acid [extracellular] + H+ [cytosol] + Pi [cytosol]
   Genes: ABCA1

1474. MAR08944, EC 6.2.1.-
   adrenic acid [extracellular] + Na+ [extracellular] => adrenic acid [cytosol] + Na+ [cytosol]
   Genes: SLC27A6 or SLC27A1 or SLC27A3 or SLC27A4

1475. MAR00312
   behenic acid [extracellular] => behenic acid [cytosol]
   Genes: SLC27A6 or FABP3 or SLC27A1 or CD36 or SLC27A3 or FABP2 or FABP1 or FABP7 or FABP5 or SLC27A4 or FABP6 or FABP4 or FABP12 or FABP9

1476. MAR00317
   ATP [cytosol] + behenic acid [cytosol] + H2O [cytosol] => ADP [cytosol] + behenic acid [extracellular] + H+ [cytosol] + Pi [cytosol]
   Genes: ABCA1

1477. MAR00340
   cerotic acid [extracellular] => cerotic acid [cytosol]
   Genes: SLC27A6 or FABP3 or SLC27A1 or CD36 or SLC27A3 or FABP2 or FABP1 or FABP7 or FABP5 or SLC27A4 or FABP6 or FABP4 or FABP12 or FABP9

1478. MAR00343
   ATP [cytosol] + cerotic acid [cytosol] + H2O [cytosol] => ADP [cytosol] + cerotic acid [extracellular] + H+ [cytosol] + Pi [cytosol]
   Genes: ABCA1

1479. MAR00322
   cis-cetoleic acid [extracellular] => cis-cetoleic acid [cytosol]
   Genes: SLC27A6 or FABP3 or SLC27A1 or CD36 or SLC27A3 or FABP2 or FABP1 or FABP7 or FABP5 or SLC27A4 or FABP6 or FABP4 or FABP12 or FABP9

1480. MAR00325
   ATP [cytosol] + cis-cetoleic acid [cytosol] + H2O [cytosol] => ADP [cytosol] + cis-cetoleic acid [extracellular] + H+ [cytosol] + Pi [cytosol]
   Genes: ABCA1

1481. MAR00318
   cis-erucic acid [extracellular] => cis-erucic acid [cytosol]
   Genes: SLC27A6 or FABP3 or SLC27A1 or CD36 or SLC27A3 or FABP2 or FABP1 or FABP7 or FABP5 or SLC27A4 or FABP6 or FABP4 or FABP12 or FABP9

1482. MAR00321
   ATP [cytosol] + cis-erucic acid [cytosol] + H2O [cytosol] => ADP [cytosol] + cis-erucic acid [extracellular] + H+ [cytosol] + Pi [cytosol]
   Genes: ABCA1

1483. MAR00292
   cis-gondoic acid [extracellular] => cis-gondoic acid [cytosol]
   Genes: SLC27A6 or FABP3 or SLC27A1 or CD36 or SLC27A3 or FABP2 or FABP1 or FABP7 or FABP5 or SLC27A4 or FABP6 or FABP4 or FABP12 or FABP9

1484. MAR00295
   ATP [cytosol] + cis-gondoic acid [cytosol] + H2O [cytosol] => ADP [cytosol] + cis-gondoic acid [extracellular] + H+ [cytosol] + Pi [cytosol]
   Genes: ABCA1

1485. Transport of 11-Cis-Eicosenoate, Active
   ATP [cytosol] + cis-gondoic acid [extracellular] + H2O [cytosol] => ADP [cytosol] + cis-gondoic acid [cytosol] + H+ [cytosol] + Pi [cytosol]
   Genes: SLC27A5 or SLC27A6 or SLC27A1 or SLC27A2 or SLC27A3 or SLC27A4
   Evidence: PMID 16868315, 17901542, 16357361, 17495600

1486. MAR00258
   cis-vaccenic acid [extracellular] => cis-vaccenic acid [cytosol]
   Genes: SLC27A6 or FABP3 or SLC27A1 or CD36 or SLC27A3 or FABP2 or FABP1 or FABP7 or FABP5 or SLC27A4 or FABP6 or FABP4 or FABP12 or FABP9

1487. MAR00261
   ATP [cytosol] + cis-vaccenic acid [cytosol] + H2O [cytosol] => ADP [cytosol] + cis-vaccenic acid [extracellular] + H+ [cytosol] + Pi [cytosol]
   Genes: ABCA1

1488. MAR00376
   DHA [extracellular] => DHA [cytosol]
   Genes: SLC27A6 or FABP3 or SLC27A1 or CD36 or SLC27A3 or FABP2 or FABP1 or FABP7 or FABP5 or SLC27A4 or FABP6 or FABP4 or FABP12 or FABP9

1489. MAR00379
   ATP [cytosol] + DHA [cytosol] + H2O [cytosol] => ADP [cytosol] + DHA [extracellular] + H+ [cytosol] + Pi [cytosol]
   Genes: ABCA1

1490. MAR08945, EC 6.2.1.-
   DHA [extracellular] + Na+ [extracellular] => DHA [cytosol] + Na+ [cytosol]
   Genes: SLC27A6 or SLC27A1 or SLC27A3 or SLC27A4

1491. MAR00364
   DPA [extracellular] => DPA [cytosol]
   Genes: SLC27A6 or FABP3 or SLC27A1 or CD36 or SLC27A3 or FABP2 or FABP1 or FABP7 or FABP5 or SLC27A4 or FABP6 or FABP4 or FABP12 or FABP9

1492. MAR00367
   ATP [cytosol] + DPA [cytosol] + H2O [cytosol] => ADP [cytosol] + DPA [extracellular] + H+ [cytosol] + Pi [cytosol]
   Genes: ABCA1

1493. MAR00282
   eicosanoate [extracellular] => eicosanoate [cytosol]
   Genes: SLC27A6 or FABP3 or SLC27A1 or CD36 or SLC27A3 or FABP2 or FABP1 or FABP7 or FABP5 or SLC27A4 or FABP6 or FABP4 or FABP12 or FABP9

1494. MAR00287
   ATP [cytosol] + eicosanoate [cytosol] + H2O [cytosol] => ADP [cytosol] + eicosanoate [extracellular] + H+ [cytosol] + Pi [cytosol]
   Genes: ABCA1

1495. MAR08942, EC 6.2.1.-
   eicosanoate [extracellular] + Na+ [extracellular] => eicosanoate [cytosol] + Na+ [cytosol]
   Genes: SLC27A6 or SLC27A1 or SLC27A3 or SLC27A4

1496. Uptake of Arachidate
   ATP [cytosol] + CoA [cytosol] + eicosanoate [extracellular] => AMP [cytosol] + eicosanoyl-CoA [cytosol] + PPi [cytosol]
   Evidence: PMID 10518211, 20086080, 12856180, 26635907

1497. Fatty Acid Intracellular Transport
   eicosanoyl-CoA [cytosol] <=> eicosanoyl-CoA [peroxisome]

1498. MAR00266
   elaidate [extracellular] => elaidate [cytosol]
   Genes: SLC27A6 or FABP3 or SLC27A1 or CD36 or SLC27A3 or FABP2 or FABP1 or FABP7 or FABP5 or SLC27A4 or FABP6 or FABP4 or FABP12 or FABP9
   Evidence: PMID 12856180, 12883891, 11023036, 1554704, 18021224, 4553030, 793184, 8725559, 8781017, 12739169

1499. MAR00269
   ATP [cytosol] + elaidate [cytosol] + H2O [cytosol] => ADP [cytosol] + elaidate [extracellular] + H+ [cytosol] + Pi [cytosol]
   Genes: ABCA1
   Evidence: PMID 16858612

1500. MAR00360
   EPA [extracellular] => EPA [cytosol]
   Genes: SLC27A6 or FABP3 or SLC27A1 or CD36 or SLC27A3 or FABP2 or FABP1 or FABP7 or FABP5 or SLC27A4 or FABP6 or FABP4 or FABP12 or FABP9

1501. MAR00363
   ATP [cytosol] + EPA [cytosol] + H2O [cytosol] => ADP [cytosol] + EPA [extracellular] + H+ [cytosol] + Pi [cytosol]
   Genes: ABCA1

1502. MAR02575
   EPA [cytosol] <=> EPA [peroxisome]

1503. MAR02564
   EPA [cytosol] <=> EPA [nucleus]

1504. MAR02585, EC 1.14.99.1
   EPA + H+ + NADPH + O2 => (18R)-HEPE + H2O + NADP+  (cytosol)
   Genes: PTGS2 or PTGS1

1505. Transport (ATP-Dependent) into Extracellular Space, EC 3.6.3.44
   (18R)-HEPE [cytosol] + ATP [cytosol] + H2O [cytosol] => ADP [cytosol] + H+ [cytosol] + Pi [cytosol] + (18R)-HEPE [extracellular]
   Genes: ABCC1 or ABCC4 [LOC515333]
   Evidence: PMID 18353444, 23945567

1506. MAR02569
   EPA [cytosol] <=> EPA [endoplasmic reticulum]

1507. MAR00308
   henicosanoic acid [extracellular] => henicosanoic acid [cytosol]
   Genes: SLC27A6 or FABP3 or SLC27A1 or CD36 or SLC27A3 or FABP2 or FABP1 or FABP7 or FABP5 or SLC27A4 or FABP6 or FABP4 or FABP12 or FABP9

1508. MAR00311
   ATP [cytosol] + H2O [cytosol] + henicosanoic acid [cytosol] => ADP [cytosol] + H+ [cytosol] + henicosanoic acid [extracellular] + Pi [cytosol]
   Genes: ABCA1

1509. MAR00187
   lauric acid [extracellular] => lauric acid [cytosol]
   Genes: SLC27A6 or FABP3 or SLC27A1 or CD36 or SLC27A3 or FABP2 or FABP1 or FABP7 or FABP5 or SLC27A4 or FABP6 or FABP4 or FABP12 or FABP9
   Evidence: PMID 12856180, 12883891, 11023036, 1554704, 18021224, 4553030, 793184, 8725559, 8781017, 12739169

1510. MAR00190
   ATP [cytosol] + H2O [cytosol] + lauric acid [cytosol] => ADP [cytosol] + H+ [cytosol] + lauric acid [extracellular] + Pi [cytosol]
   Genes: CA12 or CA2 or CA9 or CA14 or CA6 or CA1 or NAE1 or CA3 or ABCA1 or AP1G1 or CA4 or CA7 or CA5B or CA5A or CA8
   Evidence: PMID 16858612

1511. MAR00330
   lignocerate [extracellular] => lignocerate [cytosol]
   Genes: SLC27A6 or FABP3 or SLC27A1 or CD36 or SLC27A3 or FABP2 or FABP1 or FABP7 or FABP5 or SLC27A4 or FABP6 or FABP4 or FABP12 or FABP9
   Evidence: PMID 12856180, 12883891, 11023036, 1554704, 18021224, 4553030, 793184, 8725559, 8781017, 12739169

1512. MAR00335
   ATP [cytosol] + H2O [cytosol] + lignocerate [cytosol] => ADP [cytosol] + H+ [cytosol] + lignocerate [extracellular] + Pi [cytosol]
   Genes: ABCA1
   Evidence: PMID 16858612

1513. MAR08946, EC 6.2.1.-
   lignocerate [extracellular] + Na+ [extracellular] => lignocerate [cytosol] + Na+ [cytosol]
   Genes: SLC27A6 or SLC27A1 or SLC27A3 or SLC27A4

1514. Lignocerate Transport by FATP
   ATP [cytosol] + CoA [cytosol] + lignocerate [extracellular] => AMP [cytosol] + PPi [cytosol] + tetracosanoyl-CoA [cytosol]
   Genes: SLC27A1 or SLC27A2

1515. MAR03019
   tetracosanoyl-CoA [cytosol] <=> tetracosanoyl-CoA [peroxisome]
   Genes: ABCD1

1516. MAR00396
   linoleate [extracellular] => linoleate [cytosol]
   Genes: SLC27A6 or FABP3 or SLC27A1 or CD36 or SLC27A3 or FABP2 or FABP1 or FABP7 or FABP5 or SLC27A4 or FABP6 or FABP4 or FABP12 or FABP9
   Evidence: PMID 12883891, 12856180, 11023036, 1554704, 18021224, 4553030, 793184, 8725559, 8781017, 12739169

1517. MAR00399
   ATP [cytosol] + H2O [cytosol] + linoleate [cytosol] => ADP [cytosol] + H+ [cytosol] + linoleate [extracellular] + Pi [cytosol]
   Genes: ABCA1
   Evidence: PMID 16858612

1518. Uptake of Linoleic Acid
   ATP [cytosol] + CoA [cytosol] + linoleate [extracellular] => AMP [cytosol] + linoleoyl-CoA [cytosol] + PPi [cytosol]
   Genes: SLC27A4
   Evidence: PMID 10518211, 20086080, 12856180, 26635907

1519. MAR03013
   ATP [cytosol] + H2O [cytosol] + linoleoyl-CoA [cytosol] => ADP [cytosol] + H+ [cytosol] + linoleoyl-CoA [peroxisome] + Pi [cytosol]
   Genes: IDH3G or PDZD4 or ABCD1 or SLC6A8 or PNCK or DUSP9 or SSR4 or SRPK3 or BCAP31 or PLXNB3 or L1CAM
   Evidence: PMID 18619829

1520. Transport Reaction, EC 2.3.1.15
   linoleoyl-CoA [cytosol] <=> linoleoyl-CoA [endoplasmic reticulum]
   Evidence: PMID 17466261

1521. MAR00236
   margaric acid [extracellular] => margaric acid [cytosol]
   Genes: SLC27A6 or FABP3 or SLC27A1 or CD36 or SLC27A3 or FABP2 or FABP1 or FABP7 or FABP5 or SLC27A4 or FABP6 or FABP4 or FABP12 or FABP9

1522. MAR00239
   ATP [cytosol] + H2O [cytosol] + margaric acid [cytosol] => ADP [cytosol] + H+ [cytosol] + margaric acid [extracellular] + Pi [cytosol]
   Genes: ABCA1

1523. MAR00304
   mead acid [extracellular] => mead acid [cytosol]
   Genes: SLC27A6 or FABP3 or SLC27A1 or CD36 or SLC27A3 or FABP2 or FABP1 or FABP7 or FABP5 or SLC27A4 or FABP6 or FABP4 or FABP12 or FABP9

1524. MAR00307
   ATP [cytosol] + H2O [cytosol] + mead acid [cytosol] => ADP [cytosol] + H+ [cytosol] + mead acid [extracellular] + Pi [cytosol]
   Genes: ABCA1

1525. MAR00195
   myristic acid [extracellular] => myristic acid [cytosol]
   Genes: SLC27A6 or FABP3 or SLC27A1 or CD36 or SLC27A3 or FABP2 or FABP1 or FABP7 or FABP5 or SLC27A4 or FABP6 or FABP4 or FABP12 or FABP9
   Evidence: PMID 12856180, 12883891, 11023036, 1554704, 18021224, 4553030, 793184, 8725559, 8781017, 12739169

1526. MAR00198
   ATP [cytosol] + H2O [cytosol] + myristic acid [cytosol] => ADP [cytosol] + H+ [cytosol] + myristic acid [extracellular] + Pi [cytosol]
   Genes: ABCA1
   Evidence: PMID 16858612

1527. Uptake of Hexadecanoate
   ATP [cytosol] + CoA [cytosol] + myristic acid [extracellular] => AMP [cytosol] + myristoyl-CoA [cytosol] + PPi [cytosol]
   Evidence: PMID 10518211, 20086080, 12856180, 26635907

1528. MAR00017
   SMCFA-blood-pool => 0.125 butyrate + 0.125 decanoic acid + 0.125 heptylic acid + 0.125 hexanoic acid + 0.125 nonanoic acid + 0.125 octanoic acid + 0.125 undecylic acid + 0.125 valeric acid  (extracellular)

1529. MAR00179
   decanoic acid [extracellular] <=> decanoic acid [cytosol]
   Genes: SLC27A6 or FABP3 or SLC27A1 or CD36 or SLC27A3 or FABP2 or FABP1 or FABP7 or FABP5 or SLC27A4 or FABP6 or FABP4 or FABP12 or FABP9
   Evidence: PMID 12856180, 12883891, 11023036, 1554704, 18021224, 4553030, 793184, 8725559, 8781017, 12739169

1530. ATP-Binding Cassette (ABC) Tcdb:3.A.1.211.1, EC 1.3.1.27
   ATP [cytosol] + decanoic acid [cytosol] + H2O [cytosol] => ADP [cytosol] + decanoic acid [extracellular] + H+ [cytosol] + Pi [cytosol]
   Genes: ABCA1
   Evidence: PMID 16858612

1531. MAR00170
   heptylic acid [extracellular] <=> heptylic acid [cytosol]
   Genes: SLC27A6 or FABP3 or SLC27A1 or CD36 or SLC27A3 or FABP2 or FABP1 or FABP7 or FABP5 or SLC27A4 or FABP6 or FABP4 or FABP12 or FABP9

1532. MAR00167
   hexanoic acid [extracellular] <=> hexanoic acid [cytosol]
   Genes: SLC27A6 or FABP3 or SLC27A1 or CD36 or SLC27A3 or FABP2 or FABP1 or FABP7 or FABP5 or SLC27A4 or FABP6 or FABP4 or FABP12 or FABP9

1533. MAR00176
   nonanoic acid [extracellular] <=> nonanoic acid [cytosol]
   Genes: SLC27A6 or FABP3 or SLC27A1 or CD36 or SLC27A3 or FABP2 or FABP1 or FABP7 or FABP5 or SLC27A4 or FABP6 or FABP4 or FABP12 or FABP9

1534. MAR00173
   octanoic acid [extracellular] <=> octanoic acid [cytosol]
   Genes: SLC27A6 or FABP3 or SLC27A1 or CD36 or SLC27A3 or FABP2 or FABP1 or FABP7 or FABP5 or SLC27A4 or FABP6 or FABP4 or FABP12 or FABP9

1535. MAR00183
   undecylic acid [extracellular] <=> undecylic acid [cytosol]
   Genes: SLC27A6 or FABP3 or SLC27A1 or CD36 or SLC27A3 or FABP2 or FABP1 or FABP7 or FABP5 or SLC27A4 or FABP6 or FABP4 or FABP12 or FABP9

1536. MAR00164
   valeric acid [extracellular] <=> valeric acid [cytosol]
   Genes: SLC27A6 or FABP3 or SLC27A1 or CD36 or SLC27A3 or FABP2 or FABP1 or FABP7 or FABP5 or SLC27A4 or FABP6 or FABP4 or FABP12 or FABP9

1537. MAR00440
   phytanic acid [extracellular] => phytanic acid [cytosol]

1538. MAR03478
   phytanic acid [cytosol] => phytanic acid [peroxisome]

1539. MAR00770
   glucosylceramide pool [cytosol] <=> glucosylceramide pool [extracellular]
   Genes: GLTP

1540. Endocytosis of Glucosylceramide
   ATP [Golgi apparatus] + glucosylceramide pool [extracellular] + H2O [Golgi apparatus] => ADP [Golgi apparatus] + glucosylceramide pool [Golgi apparatus] + H+ [Golgi apparatus] + Pi [Golgi apparatus]

1541. MAR08146
   glucosylceramide pool [cytosol] <=> glucosylceramide pool [Golgi apparatus]
   Genes: CERT1

1542. Vesicle Transport of Glucosylceramide from Golgi to Extracellular
   glucosylceramide pool [Golgi apparatus] => glucosylceramide pool [extracellular]

1543. Endocytosis of Glucosylceramide
   ATP [lysosome] + glucosylceramide pool [extracellular] + H2O [lysosome] => ADP [lysosome] + glucosylceramide pool [lysosome] + H+ [lysosome] + Pi [lysosome]

1544. MAR00769
   glucosylceramide pool [cytosol] <=> glucosylceramide pool [lysosome]

1545. MAR00782
   sphingosine-1-phosphate [cytosol] <=> sphingosine-1-phosphate [extracellular]

1546. MAR01086
   leukotriene E4 [cytosol] <=> leukotriene E4 [extracellular]
   Genes: SLC22A10 [LOC522784]
   Evidence: PMID 12883891, 12856180, 11023036, 1554704, 18021224, 4553030, 793184, 8725559, 8781017, 12739169

1547. MAR03858
   D-lactate [extracellular] + H+ [extracellular] => D-lactate [cytosol] + H+ [cytosol]
   Genes: SLC16A8 or SLC16A6 or SLC16A7 or SLC16A3 or SLC16A1 or SLC16A4 or SLC16A5

1548. MAR08513
   D-lactate [cytosol] + H+ [cytosol] <=> D-lactate [mitochondria] + H+ [mitochondria]
   Genes: SLC16A1

1549. MAR03959
   O2- [cytosol] <=> O2- [extracellular]

1550. ATP phosphohydrolase
   ATP + H2O => ADP + H+ + Pi  (cytosol)

1551. MAR04062
   pyridoxal [cytosol] <=> pyridoxal [extracellular]
   Evidence: PMID 14977409, 4469603

1552. MAR04063
   pyridoxal-phosphate [cytosol] <=> pyridoxal-phosphate [extracellular]
   Evidence: PMID 14977409

1553. MAR04249
   xanthurenate [cytosol] <=> xanthurenate [extracellular]
   Evidence: PMID 18124509, 6027578

1554. MAR04432
   methylimidazoleacetic acid [cytosol] <=> methylimidazoleacetic acid [extracellular]

1555. MAR04847
   adenine [cytosol] <=> adenine [extracellular]
   Genes: SLC29A2
   Evidence: PMID 12838422, 168203, 3728675, 8438778, 12006583, 14747464, 16595656, 17187757, 17279066, 6778226, 7479738, 7419607, 1260500

1556. MAR04873
   NH3 [cytosol] <=> NH3 [extracellular]
   Genes: RHAG
   Evidence: PMID 3888072

1557. MAR04882
   uracil [cytosol] <=> uracil [extracellular]
   Genes: SLC29A2
   Evidence: PMID 12838422, 168203, 3728675, 8438778, 12006583, 14747464, 16595656, 17187757, 17279066, 6778226, 7479738, 7419607, 1260500

1558. MAR04885
   H2O [cytosol] <=> H2O [extracellular]
   Genes: AQP6 or SLC5A1 or AQP8 or AQP10 or AQP5 or AQP7 or AQP3 or AQP2 or AQP4 or AQP1
   Evidence: PMID 3888072, 4684694

1559. MAR04896
   O2 [cytosol] <=> O2 [extracellular]

1560. MAR04910
   3 Na+ [extracellular] + Pi [extracellular] => 3 Na+ [cytosol] + Pi [cytosol]
   Genes: SLC17A2 or SLC17A3 or SLC34A1 or SLC17A4 or SLC34A2
   Evidence: PMID 12750889, 12759754, 12806205, 12811560

1561. MAR04911
   3 Na+ [extracellular] + 2 Pi [extracellular] => 3 Na+ [cytosol] + 2 Pi [cytosol]
   Genes: SLC20A1 or SLC20A2

1562. MAR04912
   2 Na+ [extracellular] + Pi [extracellular] => 2 Na+ [cytosol] + Pi [cytosol]
   Genes: SLC20A1 or SLC20A2 or SLC34A3

1563. MAR04919
   CO2 [cytosol] <=> CO2 [extracellular]
   Evidence: PMID 3888072, 911815

1564. MAR04938
   3 Na+ [extracellular] + succinate [extracellular] => 3 Na+ [cytosol] + succinate [cytosol]
   Genes: SLC13A3
   Evidence: PMID 12739168, 12915942

1565. MAR04939
   2 Na+ [extracellular] + succinate [extracellular] => 2 Na+ [cytosol] + succinate [cytosol]
   Genes: SLC13A2

1566. MAR04947
   UTP [cytosol] <=> UTP [extracellular]
   Evidence: PMID 179827, 9305892

1567. MAR04948
   acetaldehyde [cytosol] <=> acetaldehyde [extracellular]

1568. MAR04949
   urea [cytosol] <=> urea [extracellular]
   Genes: AQP9 or SLC14A2 or SLC14A1
   Evidence: PMID 10505683, 10747366, 11546670, 12571750, 12856182, 8514890, 9124577

1569. MAR08861
   H2O [cytosol] + urea [cytosol] <=> H2O [extracellular] + urea [extracellular]
   Genes: SLC14A2 or SLC14A1

1570. MAR04969
   nicotinamide [cytosol] <=> nicotinamide [extracellular]
   Evidence: PMID 17928533

1571. MAR04980
   thymine [cytosol] <=> thymine [extracellular]
   Genes: SLC29A2
   Evidence: PMID 12838422, 168203, 3728675, 8438778, 12006583, 14747464, 16595656, 17187757, 17279066, 6778226, 7479738, 7419607, 1260500

1572. MAR04985
   guanine [cytosol] <=> guanine [extracellular]
   Genes: SLC29A2
   Evidence: PMID 12838422, 168203, 3728675, 8438778, 12006583, 14747464, 16595656, 17187757, 17279066, 6778226, 7479738, 7419607, 1260500

1573. MAR04990
   H2S [cytosol] <=> H2S [extracellular]

1574. MAR04993
   pyridoxine [cytosol] <=> pyridoxine [extracellular]
   Evidence: PMID 14977409

1575. MAR04994
   spermidine [cytosol] <=> spermidine [extracellular]
   Genes: SLC22A1
   Evidence: PMID 1526979

1576. MAR04996
   glucosamine [extracellular] => glucosamine [cytosol]
   Genes: SLC2A1 or SLC2A2 or SLC2A4
   Evidence: PMID 12750891

1577. MAR05000
   ethanol [cytosol] <=> ethanol [extracellular]

1578. MAR05002
   ribitol [cytosol] <=> ribitol [extracellular]
   Evidence: PMID 15234337

1579. MAR05005
   bilirubin [extracellular] + Na+ [extracellular] => bilirubin [cytosol] + Na+ [cytosol]
   Genes: CP
   Evidence: PMID 11023036, 1554704, 18021224, 4553030, 8725559

1580. MAR05009
   NO [cytosol] <=> NO [extracellular]

1581. MAR05010
   pyridoxamine [cytosol] <=> pyridoxamine [extracellular]
   Evidence: PMID 14977409

1582. MAR05011
   methylglyoxal [cytosol] <=> methylglyoxal [extracellular]

1583. MAR05020
   D-3-amino-isobutanoate [cytosol] => D-3-amino-isobutanoate [extracellular]

1584. MAR05023
   NH4+ [cytosol] <=> NH4+ [extracellular]
   Genes: RHAG

1585. MAR05198
   albumin [cytosol] <=> albumin [extracellular]
   Evidence: PMID 15843442, 2396980, 3578517, 9160046

1586. MAR05197
   albumin [extracellular] => albumin [lysosome]
   Evidence: PMID 15843442, 2396980, 3578517, 9160046

1587. MAR05200
   antichymotrypsin [cytosol] <=> antichymotrypsin [extracellular]

1588. MAR05199
   antichymotrypsin [extracellular] => antichymotrypsin [lysosome]

1589. MAR05202
   antitrypsin [cytosol] <=> antitrypsin [extracellular]
   Evidence: PMID 12023832, 15843442, 2396980, 3578517, 7544533, 9160046

1590. MAR05201
   antitrypsin [extracellular] => antitrypsin [lysosome]
   Evidence: PMID 12023832, 15843442, 2396980, 3578517, 7544533, 9160046

1591. MAR05206
   apoA1 [cytosol] <=> apoA1 [extracellular]
   Evidence: PMID 15976321, 16680030

1592. MAR05204
   apoA1 [extracellular] => apoA1 [lysosome]
   Evidence: PMID 12006608

1593. MAR05213
   fibrinogen [cytosol] <=> fibrinogen [extracellular]
   Evidence: PMID 10766195, 11460506, 18676163, 2695254

1594. MAR05212
   fibrinogen [extracellular] => fibrinogen [lysosome]
   Evidence: PMID 10766195, 11460506, 18676163, 2695254

1595. MAR05215
   haptoglobin [cytosol] <=> haptoglobin [extracellular]

1596. MAR05214
   haptoglobin [extracellular] => haptoglobin [lysosome]

1597. MAR05216
   plasminogen [cytosol] <=> plasminogen [extracellular]

1598. MAR05217
   plasminogen [extracellular] => plasminogen [lysosome]

1599. MAR05219
   prothrombin [cytosol] <=> prothrombin [extracellular]

1600. MAR05218
   prothrombin [extracellular] => prothrombin [lysosome]

1601. MAR05221
   MAM00186c [cytosol] <=> MAM00186e [extracellular]

1602. MAR05220
   MAM00186e [extracellular] => MAM00186l [lysosome]

1603. MAR05231
   LPL [cytosol] <=> LPL [extracellular]

1604. MAR05232
   HDL remnant [extracellular] => HDL remnant [lysosome]

1605. MAR05236
   HDL [endoplasmic reticulum] => HDL [extracellular]

1606. MAR05237
   LDL remnant [extracellular] => LDL remnant [lysosome]

1607. MAR05240
   LDL [endoplasmic reticulum] => LDL [extracellular]

1608. MAR05246
   chylomicron remnant [extracellular] => chylomicron remnant [lysosome]
   Genes: LDLR

1609. MAR05296
   methanol [cytosol] <=> methanol [extracellular]

1610. MAR05303
   ATP [cytosol] <=> ATP [extracellular]
   Evidence: PMID 10913128, 11147574, 11557556, 12269403, 14613890, 15210701, 15958381, 17124168, 179827, 18697206, 3031070, 3244197, 9305892

1611. MAR05413
   H+ [extracellular] + Pi [extracellular] => H+ [cytosol] + Pi [cytosol]
   Genes: SLC20A1 or SLC20A2

1612. MAR05430
   H+ [cytosol] + Na+ [extracellular] => H+ [extracellular] + Na+ [cytosol]
   Genes: SLC9A3 or SLC9A1 or SLC9A2 or SLC9A5 or SLC9A4 or SLC9A9

1613. MAR05433
   K+ [cytosol] => K+ [extracellular]
   Genes: (ABCC8 and KCNJ8) or (ABCC9 and KCNJ8) or (ABCC8 and KCNJ11) or (ABCC9 and KCNJ11)

1614. MAR05435
   2 Na+ [extracellular] + taurolithocholate [extracellular] => 2 Na+ [cytosol] + taurolithocholate [cytosol]
   Genes: SLC10A1 or SLC10A2
   Evidence: PMID 11076396, 11819755, 17404808, 6384004

1615. Transprot of Taurolithocholate, Peroxisomal
   taurolithocholate [cytosol] <=> taurolithocholate [peroxisome]

1616. MAR05436
   glycolithocholate [extracellular] + 2 Na+ [extracellular] => glycolithocholate [cytosol] + 2 Na+ [cytosol]
   Genes: SLC10A1 or SLC10A2
   Evidence: PMID 11076396, 11819755, 17404808, 6384004

1617. MAR05437
   2 Na+ [extracellular] + tauroursodeoxycholate [extracellular] => 2 Na+ [cytosol] + tauroursodeoxycholate [cytosol]
   Genes: SLC10A1 or SLC10A2
   Evidence: PMID 11076396, 11819755, 17404808, 6384004

1618. MAR05438
   glycoursodeoxycholate [extracellular] + 2 Na+ [extracellular] => glycoursodeoxycholate [cytosol] + 2 Na+ [cytosol]
   Genes: SLC10A1 or SLC10A2
   Evidence: PMID 11076396, 11819755, 17404808, 6384004

1619. MAR05440
   bilirubin [extracellular] => bilirubin [cytosol]
   Evidence: PMID 12883891, 12856180, 11023036, 1554704, 18021224, 4553030, 793184, 8725559, 8781017, 12739169

1620. MAR05443
   ATP [cytosol] + glutathionyl-leukotriene C4 [cytosol] + H2O [cytosol] => ADP [cytosol] + glutathionyl-leukotriene C4 [extracellular] + H+ [cytosol] + Pi [cytosol]
   Genes: ABCC5

1621. MAR05444
   ATP [cytosol] + H2O [cytosol] + S-glutathionyl-2-4-dinitrobenzene [cytosol] => ADP [cytosol] + H+ [cytosol] + Pi [cytosol] + S-glutathionyl-2-4-dinitrobenzene [extracellular]
   Genes: ABCC5

1622. MAR05445
   ATP [cytosol] + H2O [cytosol] + S-glutathionyl-ethacrynic acid [cytosol] => ADP [cytosol] + H+ [cytosol] + Pi [cytosol] + S-glutathionyl-ethacrynic acid [extracellular]
   Genes: ABCC5

1623. MAR05993
   citrate [extracellular] + H+ [extracellular] => citrate [cytosol] + H+ [cytosol]

1624. MAR05994
   citrate [extracellular] + Na+ [extracellular] => citrate [cytosol] + Na+ [cytosol]
   Genes: SLC13A2 or SLC13A5

1625. MAR05995
   citrate [extracellular] + 2 Na+ [extracellular] => citrate [cytosol] + 2 Na+ [cytosol]
   Genes: SLC13A2

1626. MAR05996
   citrate [extracellular] + 3 Na+ [extracellular] => citrate [cytosol] + 3 Na+ [cytosol]
   Genes: SLC7A6 or SLC13A3
   Evidence: PMID 12739168, 12915942

1627. MAR05997
   citrate [extracellular] + 4 Na+ [extracellular] => citrate [cytosol] + 4 Na+ [cytosol]
   Genes: SLC13A5
   Evidence: PMID 12915942

1628. MAR06247
   prostaglandin F2alpha [extracellular] => prostaglandin F2alpha [cytosol]
   Genes: SLC22A2 or SLC22A3 or SLCO2A1 or SLC22A1
   Evidence: PMID 12883891, 12856180, 11023036, 1554704, 18021224, 4553030, 793184, 8725559, 8781017, 12739169

1629. MAR06250
   bilirubin-bisglucuronoside [cytosol] <=> bilirubin-bisglucuronoside [extracellular]
   Genes: SLC22A10 [LOC522784]
   Evidence: PMID 12883891, 12856180, 11023036, 1554704, 18021224, 4553030, 793184, 8725559, 8781017, 12739169

1630. MAR06253
   thromboxane B2 [cytosol] <=> thromboxane B2 [extracellular]
   Genes: SLC22A10 [LOC522784]
   Evidence: PMID 12883891, 12856180, 11023036, 1554704, 18021224, 4553030, 793184, 8725559, 8781017, 12739169

1631. MAR06266
   prostaglandin D2 [extracellular] => prostaglandin D2 [cytosol]
   Genes: SLCO2A1
   Evidence: PMID 12883891, 12856180, 11023036, 1554704, 18021224, 4553030, 793184, 8725559, 8781017, 12739169

1632. MAR06406
   ATP [cytosol] + H2O [cytosol] + lipoic acid [extracellular] + 2 Na+ [extracellular] => ADP [cytosol] + H+ [cytosol] + lipoic acid [cytosol] + 2 Na+ [cytosol] + Pi [cytosol]
   Genes: SLC5A6
   Evidence: PMID 16415531

1633. MAR06424
   alpha-tocotrienol [cytosol] <=> alpha-tocotrienol [extracellular]

1634. MAR06439
   gamma-tocotrienol [extracellular] => gamma-tocotrienol [cytosol]

1635. MAR06440
   gamma-tocotrienol [cytosol] <=> gamma-tocotrienol [endoplasmic reticulum]

1636. MAR06462
   gamma-tocopherol [cytosol] <=> gamma-tocopherol [extracellular]

1637. MAR06474
   alpha-tocopherol [cytosol] <=> alpha-tocopherol [extracellular]
   Genes: NPC1L1 and SCARB1

1638. MAR06512
   FAD [cytosol] <=> FAD [extracellular]
   Genes: MTREX or PHPT1 or MTMR1 or PLPP1 or TRNT1 or MTMR2 or SGPP1 or MTMR6 or PLPP2 or PLPP3 or SGPP2
   Evidence: PMID 14977409, 17466261

1639. MAR06516
   hydrogen-cyanide [cytosol] <=> hydrogen-cyanide [extracellular]

1640. MAR06628
   retinol [extracellular] => retinol [cytosol]
   Genes: (RBP1 and STRA6 and RBP4) or (RBP2 and STRA6 and RBP4)

1641. MAR06629
   retinol [cytosol] <=> retinol [endoplasmic reticulum]

1642. MAR07109
   benzo[a]pyrene [extracellular] => benzo[a]pyrene [cytosol]

1643. MAR07111
   naphthalene [extracellular] => naphthalene [cytosol]

1644. MAR07113
   aflatoxin B1 [extracellular] => aflatoxin B1 [cytosol]

1645. MAR07115
   trichloroethene [extracellular] => trichloroethene [cytosol]

1646. MAR07117
   bromobenzene [extracellular] => bromobenzene [cytosol]

1647. MAR07119
   7,12-dimethylbenz[a]anthracene [extracellular] => 7,12-dimethylbenz[a]anthracene [cytosol]

1648. MAR07121
   4-(n-nitrosomethylamino)-1-(3-pyridyl)-1-butanone [extracellular] => 4-(n-nitrosomethylamino)-1-(3-pyridyl)-1-butanone [cytosol]

1649. MAR07123
   1-nitronaphthalene [extracellular] => 1-nitronaphthalene [cytosol]

1650. MAR07125
   1,1-dichloroethylene [extracellular] => 1,1-dichloroethylene [cytosol]

1651. MAR07127
   1,2-dibromoethane [extracellular] => 1,2-dibromoethane [cytosol]

1652. MAR07223
   heparan sulfate proteoglycan [Golgi apparatus] => heparan sulfate proteoglycan [extracellular]

1653. MAR07224
   heparan sulfate proteoglycan [extracellular] => heparan sulfate proteoglycan [lysosome]

1654. MAR07253
   xylitol [cytosol] <=> xylitol [extracellular]

1655. MAR07372
   keratan sulfate I [Golgi apparatus] => keratan sulfate I [extracellular]

1656. MAR07374
   keratan sulfate I [extracellular] => keratan sulfate I [lysosome]

1657. MAR07453
   keratan sulfate II (core 2-linked) [Golgi apparatus] => keratan sulfate II (core 2-linked) [extracellular]

1658. MAR07454
   keratan sulfate II (core 2-linked) [extracellular] => keratan sulfate II (core 2-linked) [lysosome]

1659. MAR07482
   keratan sulfate II (core 4-linked) [Golgi apparatus] => keratan sulfate II (core 4-linked) [extracellular]

1660. MAR07483
   keratan sulfate II (core 4-linked) [extracellular] => keratan sulfate II (core 4-linked) [lysosome]

1661. MAR07499
   chondroitin sulfate A (GalNAc4S-GlcA) proteoglycan [Golgi apparatus] => chondroitin sulfate A (GalNAc4S-GlcA) proteoglycan [extracellular]
   Genes: SLC29A2

1662. MAR07500
   chondroitin sulfate A (GalNAc4S-GlcA) proteoglycan [extracellular] => chondroitin sulfate A (GalNAc4S-GlcA) proteoglycan [lysosome]

1663. MAR07511
   chondroitin sulfate B - dermatan sulfate (IdoA2S-GalNAc4S) proteoglycan [Golgi apparatus] => chondroitin sulfate B - dermatan sulfate (IdoA2S-GalNAc4S) proteoglycan [extracellular]

1664. MAR07512
   chondroitin sulfate B - dermatan sulfate (IdoA2S-GalNAc4S) proteoglycan [extracellular] => chondroitin sulfate B - dermatan sulfate (IdoA2S-GalNAc4S) proteoglycan [lysosome]

1665. MAR07523
   chondroitin sulfate C (GalNAc6S-GlcA) proteoglycan [Golgi apparatus] => chondroitin sulfate C (GalNAc6S-GlcA) proteoglycan [extracellular]

1666. MAR07524
   chondroitin sulfate C (GalNAc6S-GlcA) proteoglycan [extracellular] => chondroitin sulfate C (GalNAc6S-GlcA) proteoglycan [lysosome]

1667. MAR07539
   chondroitin sulfate D (GlcNAc6S-GlcA2S) proteoglycan [Golgi apparatus] => chondroitin sulfate D (GlcNAc6S-GlcA2S) proteoglycan [extracellular]

1668. MAR07540
   chondroitin sulfate D (GlcNAc6S-GlcA2S) proteoglycan [extracellular] => chondroitin sulfate D (GlcNAc6S-GlcA2S) proteoglycan [lysosome]

1669. MAR07555
   chondroitin sulfate E (GalNAc4,6diS-GlcA) proteoglycan [Golgi apparatus] => chondroitin sulfate E (GalNAc4,6diS-GlcA) proteoglycan [extracellular]

Subsystem: Transport reactions